Core_model_1_0_0_alpha (Subasree514/Flux_Simulations), a genome-scale metabolic model of an organism or community that the file does not name: subsystems with one or two reactions

Gluconeogenesis
- L-Malate + NAD -> CARBON-DIOXIDE + NADH + Pyruvate in the mitochondrion. MALIC-NAD-RXN:Malate dehydrogenase (oxaloacetate decarboxylating) (EC 1.1.1.38), no gene assigned.

Choline Biosynthesis
- PHOSPHORYL-ETHANOLAMINE + S-ADENOSYLMETHIONINE -> ADENOSYL-HOMO-CYS + N-methylethanolamine phosphate + H+ in the cytoplasm. 2.1.1.103-RXN, no gene assigned.

coniferin metabolism
- CONIFERYL-ALCOHOL + UDP_GLUCOSE -> coniferin + H+ + UDP in the cytoplasm. 2.4.1.111-RXN:Coniferyl-alcohol glucosyltransferase, no gene assigned.
- coniferin + H2O -> CONIFERYL-ALCOHOL + beta-D-Glucose in the cytoplasm. CONIFERIN-BETA-GLUCOSIDASE-RXN:Coniferin β-glucosidase (EC 3.2.1.126), no gene assigned.

galactolipid biosynthesis I
- UDP-D-Galactose [cytoplasm] + 1,2-Diacyl-sn-glycerol [plastid] -> D-Galactosyl-12-diacyl-glycerols [plastid] + H+ [cytoplasm] + UDP [cytoplasm]. 2.4.1.46-RXN:UDP-galactose:DAG galactosyltransferase, no gene assigned.
- UDP-D-Galactose [cytoplasm] + D-Galactosyl-12-diacyl-glycerols [plastid] -> Galactosyl-galactosyl-diacyl-glycerols [plastid] + H+ [cytoplasm] + UDP [cytoplasm]. RXN-1225:digalactosyldiacylglycerol synthase (EC 2.4.1.241), no gene assigned.

L-ascorbate biosynthesis I (plants, L-galactose pathway)
- GTP + MANNOSE-1P + H+ -> GDP-MANNOSE + PPi in the cytoplasm. 2.7.7.13-RXN:Mannose-1-phosphate guanylyltransferase, no gene assigned.
- FRUCTOSE-6P <-> MANNOSE-6P in the cytoplasm. MANNPISOM-RXN:Mannose-6-phosphate isomerase (EC 5.3.1.8), no gene assigned.

GDP-α-D-glucose biosynthesis
- GLC-1-P + GTP + H+ -> GDP-D-GLUCOSE + PPi in the cytoplasm. 2.7.7.34-RXN:Glucose-1-phosphate guanylyltransferase, no gene assigned.

Phosphatidylinositol Biosynthesis
- CDPDIACYLGLYCEROL [plastid] + MYO-INOSITOL [cytoplasm] -> CMP [plastid] + L-1-phosphatidyl-inositols [endoplasmic reticulum] + H+ [cytoplasm]. 2.7.8.11-RXN:phosphatidylinositol synthase, no gene assigned.

polyhydroxybutanoate biosynthesis
- ACETOACETYL-COA + CO-A -> 2 ACETYL-COA in the peroxisome. ACETYL-COA-ACETYLTRANSFER-RXN:Acetyl-CoA C-acetyltransferase (EC 2.3.1.9), no gene assigned.

fatty acid biosynthesis initiation (type II)
- ACETYL-COA + ATP + H2CO3 -> ADP + MALONYL-COA + H+ + Pi in the plastid. ACETYL-COA-CARBOXYLTRANSFER-RXN:Acetyl-CoA carboxylase (EC 6.4.1.2), no gene assigned.

L-methionine degradation I (to L-homocysteine)
- ADENOSYL-HOMO-CYS + H2O -> Adenosine + HOMO-CYS in the cytoplasm. ADENOSYLHOMOCYSTEINASE-RXN:Adenosylhomocysteinase (EC 3.3.1.1), no gene assigned.

glycine biosynthesis III
- Glyoxalate + L-ALPHA-ALANINE -> Glycine + Pyruvate in the peroxisome. ALANINE--GLYOXYLATE-AMINOTRANSFERASE-RXN:Alanine--glyoxylate aminotransferase (EC 2.6.1.44), no gene assigned.

purine nucleotides degradation I (plants)
- AMP + H+ + H2O -> NH3 + IMP in the cytoplasm. AMP-DEAMINASE-RXN:NIL (EC 3.5.4.6), no gene assigned.

L-asparagine biosynthesis II
- NH3 + ATP + L-ASPARTATE -> AMP + L-Asparagine + PPi + H+ in the cytoplasm. ASNSYNA-RXN:Aspartate--ammonia ligase (EC 6.3.1.1), no gene assigned.

L-asparagine degradation I
- L-Asparagine + H2O -> NH3 + L-ASPARTATE in the cytoplasm. ASPARAGHYD-RXN:Asparaginase (EC 3.5.1.1), no gene assigned.

acetyl-CoA biosynthesis from citrate
- ATP + Citrate + CO-A -> ACETYL-COA + ADP + OXALACETIC_ACID + Pi in the cytoplasm. ATP-CITRATE-PRO-S--LYASE-RXN:ATP-citrate (pro-S-)-lyase (EC 2.3.3.8), no gene assigned.

L-leucine degradation III
- 2-KETOGLUTARATE + L-Leucine <-> 2K-4CH3-PENTANOATE + L-Glutamate in the mitochondrion. BRANCHED-CHAINAMINOTRANSFERLEU-RXN:Branched-chain amino acid aminotransferase (EC 2.6.1.42), no gene assigned.
- 2-KETOGLUTARATE + L-Leucine <-> 2K-4CH3-PENTANOATE + L-Glutamate in the plastid. BRANCHED-CHAINAMINOTRANSFERLEU-RXN:Branched-chain amino acid aminotransferase (EC 2.6.1.42), no gene assigned.

L-citrulline degradation
- NH3 + ATP + CARBON-DIOXIDE <-> ADP + CARBAMOYL-P + 2 H+ in the plastid. CARBAMATE-KINASE-RXN:Carbamate kinase (EC 2.7.2.2), no gene assigned.

L-phenylalanine biosynthesis II
- L-arogenate + H+ -> CARBON-DIOXIDE + L-Phenylalanine + H2O in the plastid. CARBOXYCYCLOHEXADIENYL-DEHYDRATASE-RXN:Carboxycyclohexadienyl dehydratase (EC 4.2.1.91), no gene assigned.

L-methionine biosynthesis II
- ATP + HOMO-SER -> ADP + O-PHOSPHO-L-HOMOSERINE + H+ in the plastid. HOMOSERKIN-RXN:Homoserine kinase (EC 2.7.1.39), no gene assigned.
- L-Cysteine + O-PHOSPHO-L-HOMOSERINE -> L-CYSTATHIONINE + Pi in the plastid. CYSPH-RXN:NIL (EC 2.5.1.-), no gene assigned.

homocysteine and cysteine interconversion
- L-CYSTATHIONINE + H2O -> NH3 + HOMO-CYS + Pyruvate in the plastid. CYSTATHIONINE-BETA-LYASE-RXN:Cystathionine β-lyase (EC 4.4.1.8), no gene assigned.
- L-CYSTATHIONINE + H2O -> 2-OXOBUTANOATE + NH3 + L-Cysteine in the plastid. RXN-15130:Cystathionine γ-lyase (EC 4.4.1.1), no gene assigned.

tetrahydrofolate biosynthesis II
- Dihydrofolate + NADPH + H+ -> NADP + Tetrahydrofolate in the mitochondrion. DIHYDROFOLATEREDUCT-RXN:Dihydrofolate reductase (EC 1.5.1.3), no gene assigned.

formaldehyde assimilation III (dihydroxyacetone cycle)
- FRUCTOSE-16-DIPHOSPHATE + H2O -> FRUCTOSE-6P + Pi in the cytoplasm. F16BDEPHOS-RXN:Fructose-bisphosphatase (EC 3.1.3.11), no gene assigned.
- FRUCTOSE-16-DIPHOSPHATE + H2O -> FRUCTOSE-6P + Pi in the plastid. F16BDEPHOS-RXN:Fructose-bisphosphatase (EC 3.1.3.11), no gene assigned.

iron reduction and absorption
- 2 FeIII + NADH -> 2 FeII + NAD + H+ in the cytoplasm. FERRIC-CHELATE-REDUCTASE-RXN:Ferric-chelate reductase (EC 1.16.1.7), no gene assigned.

tetrahydrofolate biosynthesis I
- 10-FORMYL-THF + 5-PHOSPHO-RIBOSYL-GLYCINEAMIDE -> 5-P-RIBOSYL-N-FORMYLGLYCINEAMIDE + H+ + Tetrahydrofolate in the plastid. GART-RXN:Phosphoribosylglycinamide formyltransferase (EC 2.1.2.2), no gene assigned.
- 5-10-METHENYL-THF + H2O -> 10-FORMYL-THF + H+ in the cytoplasm. METHENYLTHFCYCLOHYDRO-RXN:Methenyltetrahydrofolate cyclohydrolase (EC 3.5.4.9), no gene assigned.

trehalose degradation II (cytosolic)
- ATP + beta-D-Glucose -> ADP + GLC-6-P + H+ in the cytoplasm. GLUCOKIN-RXN:Glucokinase (EC 2.7.1.2), no gene assigned.
- ATP + beta-D-Glucose -> ADP + GLC-6-P + H+ in the plastid. GLUCOKIN-RXN:Glucokinase (EC 2.7.1.2), no gene assigned.

L-alanine degradation II (to D-lactate)
- L-Glutamate + NAD + H2O -> 2-KETOGLUTARATE + NH3 + NADH + H+ in the mitochondrion. GLUTAMATE-DEHYDROGENASE-RXN:Glutamate dehydrogenase (EC 1.4.1.2), no gene assigned.

L-arginine biosynthesis II (acetyl cycle)
- L-Glutamate + N-ALPHA-ACETYLORNITHINE -> ACETYL-GLU + L-ORNITHINE in the plastid. GLUTAMATE-N-ACETYLTRANSFERASE-RXN:Glutamate N-acetyltransferase (EC 2.3.1.35), no gene assigned.

ammonia assimilation cycle II
- 2-KETOGLUTARATE + L-Glutamine + 2 H+ + 2 Reduced_ferredoxins -> 2 L-Glutamate + 2 Oxidized_ferredoxins in the plastid. GLUTAMATE-SYNTHASE-FERREDOXIN-RXN:Glutamate synthase (ferredoxin) (EC 1.4.7.1), no gene assigned.
- 2-KETOGLUTARATE + L-Glutamine + NADH + H+ -> 2 L-Glutamate + NAD in the plastid. GLUTAMATE-SYNTHASE-NADH-RXN:NIL (EC 1.4.1.14), no gene assigned.

glutathione-peroxide redox reactions
- NADPH + OXIDIZED-GLUTATHIONE + H+ -> 2 GSH + NADP in the mitochondrion. GLUTATHIONE-REDUCT-NADPH-RXN:Glutathione reductase (NADPH) (EC 1.8.1.7), no gene assigned.
- NADPH + OXIDIZED-GLUTATHIONE + H+ -> 2 GSH + NADP in the plastid. GLUTATHIONE-REDUCT-NADPH-RXN:Glutathione reductase (NADPH) (EC 1.8.1.7), no gene assigned.

L-proline biosynthesis I (from L-glutamate)
- ATP + L-Glutamate -> ADP + L-GLUTAMATE-5-P in the cytoplasm. GLUTKIN-RXN:Glutamate 5-kinase (EC 2.7.2.11), no gene assigned.
- L-GLUTAMATE-5-P + NADPH + H+ -> L-GLUTAMATE-GAMMA-SEMIALDEHYDE_c + NADP + Pi in the cytoplasm. GLUTSEMIALDEHYDROG-RXN (EC 1.2.1.41), no gene assigned.

CDP-diacylglycerol biosynthesis II
- DIHYDROXY-ACETONE-PHOSPHATE + NADH + H+ -> GLYCEROL-3P + NAD in the cytoplasm. GLYC3PDEHYDROGBIOSYN-RXN:Glycerol-3-phosphate dehydrogenase (NAD(P)+) (EC 1.1.1.94), no gene assigned.

L-homoserine biosynthesis
- L-ASPARTATE-SEMIALDEHYDE + NADPH + H+ -> HOMO-SER + NADP in the plastid. HOMOSERDEHYDROG-RXN:Homoserine dehydrogenase (EC 1.1.1.3), no gene assigned.
- L-ASPARTATE-SEMIALDEHYDE + NADH + H+ -> HOMO-SER + NAD in the plastid. HOMOSERDEHYDROG-RXN:Homoserine dehydrogenase (EC 1.1.1.3), no gene assigned.

mevalonate degradation
- 3-HYDROXY-3-METHYL-GLUTARYL-COA -> 3-KETOBUTYRATE + ACETYL-COA in the mitochondrion. HYDROXYMETHYLGLUTARYL-COA-LYASE-RXN:Hydroxymethylglutaryl-CoA lyase (EC 4.1.3.4), no gene assigned.

glyoxylate cycle
- THREO-DS-ISO-CITRATE -> Glyoxalate + Succinate in the peroxisome. ISOCIT-CLEAV-RXN:Isocitrate lyase (EC 4.1.3.1), no gene assigned.
- ACETYL-COA + Glyoxalate + H2O -> CO-A + L-Malate + H+ in the peroxisome. MALSYN-RXN:NIL (EC 2.3.3.9), no gene assigned.

methylerythritol phosphate pathway II
- HYDROXY-METHYL-BUTENYL-DIP + 2 H+ + 2 Reduced_ferredoxins -> DELTA3-ISOPENTENYL-PP + 2 Oxidized_ferredoxins + H2O in the plastid. ISPH2-RXN:NIL (EC 1.17.1.2), no gene assigned.
- HYDROXY-METHYL-BUTENYL-DIP + 2 H+ + 2 Reduced_ferredoxins -> prenyl diphosphate + 2 Oxidized_ferredoxins + H2O in the plastid. RXN0-884:NIL (EC 1.17.1.2), no gene assigned.

L-cysteine degradation II
- L-Cysteine + H2O -> NH3 + H2S + Pyruvate in the cytoplasm. LCYSDESULF-RXN:NIL (EC 4.4.1.1), no gene assigned.

Lysophosphatidylglycerolbiosynthesis
- L-1-PHOSPHATIDYL-GLYCEROL-P [plastid] + H2O [cytoplasm] -> Fatty-Acids [cytoplasm] + Lysophosphatidylglycerols [endoplasmic reticulum] + H+ [cytoplasm]. Lysophosphatidylglycerol biosynthesis (EC 3.1.1.4), no gene assigned.

myo-inositol biosynthesis
- GLC-6-P -> 1-L-MYO-INOSITOL-1-P in the cytoplasm. MYO-INOSITOL-1-PHOSPHATE-SYNTHASE-RXN:myo-inositol-1-phosphate synthase (EC 5.5.1.4), no gene assigned.
- 1-L-MYO-INOSITOL-1-P + H2O -> MYO-INOSITOL + Pi in the cytoplasm. MYO-INOSITOL-1OR-4-MONOPHOSPHATASE-RXN:Myo-inositol-1(or 4)-monophosphatase (EC 3.1.3.25), no gene assigned.

nitrate reduction II (assimilatory)
- NADH + Nitrate + H+ -> NAD + Nitrite + H2O in the cytoplasm. NITRATE-REDUCTASE-NADH-RXN:NIL (EC 1.7.1.1), no gene assigned.

superpathway of glyoxylate cycle and fatty acid degradation
- ATP + OXALACETIC_ACID -> ADP + CARBON-DIOXIDE + PHOSPHO-ENOL-PYRUVATE in the cytoplasm. PEPCARBOXYKIN-RXN:Phosphoenolpyruvate carboxykinase (ATP) (EC 4.1.1.49), no gene assigned.

diacylglycerol and triacylglycerol biosynthesis
- L-PHOSPHATIDATE + H2O -> 1,2-Diacyl-sn-glycerol + Pi in the plastid. PHOSPHATIDATE-PHOSPHATASE-RXN:Phosphatidate phosphatase (EC 3.1.3.4), no gene assigned.

Lysophosphatidylcholinebiosynthesis
- PHOSPHATIDYL-CHOLINE [endoplasmic reticulum] + H2O [cytoplasm] -> 2-Lysophosphatidylcholines [endoplasmic reticulum] + Fatty-Acids [cytoplasm] + H+ [cytoplasm]. PHOSPHOLIPASE-A2-RXN:Phospholipase (EC 3.1.1.4), no gene assigned.

L-tyrosine biosynthesis III
- L-Glutamate + Prephenate -> 2-KETOGLUTARATE + L-arogenate in the plastid. PREPHENATE-TRANSAMINE-RXN:glutamate-prephenate aminotransferase (EC 2.6.1.79), no gene assigned.

PRPP biosynthesis
- ATP + RIBOSE_5P -> AMP + H+ + PRPP in the plastid. PRPPSYN-RXN:NIL (EC 2.7.6.1), no gene assigned.

L-proline degradation I
- L-DELTA-PYRROLINE_5-CARBOXYLATE + NADP + 2 H2O -> L-Glutamate + NADPH + H+ in the mitochondrion. PYRROLINECARBDEHYDROG-RXN:NIL (EC 1.2.1.88), no gene assigned.

pyruvate fermentation to acetate II
- CO-A + NAD + Pyruvate -> ACETYL-COA + CARBON-DIOXIDE + NADH in the mitochondrion. PYRUVDEH-RXN:NIL (EC 1.2.1.-), no gene assigned.
- CO-A + NAD + Pyruvate -> ACETYL-COA + CARBON-DIOXIDE + NADH in the plastid. PYRUVDEH-RXN:NIL (EC 1.2.1.-), no gene assigned.

ethanol degradation IV
- Ethanol + HYDROGEN-PEROXIDE -> Acetaldehyde + 2 H2O in the cytoplasm. RXN66-1:NIL (EC 1.11.1.6), no gene assigned.

fructan degradation
- FRUCTAN + H2O -> FRU in the vacuole. RXN-1841:NIL (EC 3.2.1.80), no gene assigned.

choline biosynthesis I
- H+ + L-Serine -> CARBON-DIOXIDE + ETHANOL-AMINE in the cytoplasm. RXN-5641:NIL (EC 4.1.1.-), no gene assigned.

phosphatidylcholine biosynthesis IV
- N-methylethanolamine phosphate + S-ADENOSYLMETHIONINE -> ADENOSYL-HOMO-CYS + N-dimethylethanolamine phosphate + H+ in the cytoplasm. RXN-5642:NIL (EC 2.1.1.103), no gene assigned.

L-tyrosine biosynthesis II
- L-arogenate + NADP -> CARBON-DIOXIDE + NADPH + L-Tyrosine in the plastid. RXN-5682:NIL (EC 1.3.1.43), no gene assigned.

sulfite oxidation IV (sulfite oxidase)
- OXYGEN-MOLECULE + Sulfite + H2O -> HYDROGEN-PEROXIDE + Sulfate in the mitochondrion. SULFITE-OXIDASE-RXN:Sulfite oxidase (EC 1.8.3.1), no gene assigned.

S-adenosyl-L-methionine biosynthesis
- ATP + L-Methionine + H2O -> PPi + Pi + S-ADENOSYLMETHIONINE in the cytoplasm. S-ADENMETSYN-RXN:Methionine adenosyltransferase (EC 2.5.1.6), no gene assigned.

thioredoxin pathway
- NADPH + Oxidized thioredoxin + H+ -> NADP + Reduced thioredoxin in the plastid. THIOREDOXIN-REDUCT-NADPH-RXN:Thioredoxin reductase (NADPH) (EC 1.8.1.9), no gene assigned.

hypoglycin biosynthesis
- L-Threonine -> 2-OXOBUTANOATE + NH3 in the plastid. THREDEHYD-RXN:Threonine dehydratase (EC 4.3.1.19), no gene assigned.

glycine biosynthesis IV
- L-Threonine -> Acetaldehyde + Glycine in the cytoplasm. THREONINE-ALDOLASE-RXN:Threonine aldolase (EC 4.1.2.5), no gene assigned.

L-threonine biosynthesis
- O-PHOSPHO-L-HOMOSERINE + H2O -> Pi + L-Threonine in the plastid. THRESYN-RXN:Threonine synthase (EC 4.2.3.1), no gene assigned.

UDP-α-D-xylose biosynthesis
- 2 NAD + UDP_GLUCOSE + H2O -> 2 NADH + 3 H+ + UDP-GLUCURONATE in the cytoplasm. UGD-RXN:NIL (EC 1.1.1.22), no gene assigned.
- H+ + UDP-GLUCURONATE -> CARBON-DIOXIDE + UDP-D-XYLOSE in the cytoplasm. UDP-GLUCURONATE-DECARBOXYLASE-RXN:NIL (EC 4.1.1.35), no gene assigned.

urea degradation II
- 2 H+ + Urea + H2O -> 2 NH3 + CARBON-DIOXIDE in the cytoplasm. UREASE-RXN:Urease (EC 3.5.1.5), no gene assigned.

sucrosedegradationIII
- Sucrose + H2O -> beta-D-Glucose + Fructose in the extracellular. Extracellular invertase, no gene assigned.